preQ0 biosynthesis in an organism or community that the file does not name
Subsystem of GCF_000203855.3_ASM20385v3_genomic (zimmmermann-kogadeeva-group/GEMsembler), a genome-scale metabolic model of an organism or community that the file does not name. It holds 5 reactions and 1 gene.

reaction | equation | compartment | EC | gene rule | PMID
GTP 7,8-8,9-dihydrolase | H2O + GTP → 2 H+ + Formate + 7,8-Dihydroneopterin 3'-triphosphate | cytosol | 3.5.4.16 | NC_004567.2_2934629_2934075 | -
formamidopyrimidine nucleoside triphosphate amidohydrolase | H2O + Formamidopyrimidine nucleoside triphosphate ⇌ H+ + Formate + 2,5-Diaminopyrimidine nucleoside triphosphate | cytosol | 3.5.4.16 | NC_004567.2_2934629_2934075 | -
2,5-Diaminopyrimidine nucleoside triphosphate mutase | 2,5-Diaminopyrimidine nucleoside triphosphate ⇌ 2,5-Diamino-6-(5'-triphosphoryl-3',4'-trihydroxy-2'-oxopentyl)- amino-4-oxopyrimidine | cytosol | 3.5.4.16 | NC_004567.2_2934629_2934075 | -
2-Amino-4-hydroxy-6-(erythro-1,2,3-trihydroxypropyl) dihydropteridine triphosphate hydrolase | 2,5-Diamino-6-(5'-triphosphoryl-3',4'-trihydroxy-2'-oxopentyl)- amino-4-oxopyrimidine → H2O + 7,8-Dihydroneopterin 3'-triphosphate | cytosol | 3.5.4.16 | NC_004567.2_2934629_2934075 | -
GTP 8,9-hydrolase | H2O + GTP → H+ + Formamidopyrimidine nucleoside triphosphate | cytosol | 3.5.4.16 | NC_004567.2_2934629_2934075 | -